Beta-alanine metabolism in Acinetobacter baumannii Naval 57
Subsystem of AGORA2 Acinetobacter baumannii Naval 57, a genome-scale metabolic model of Acinetobacter baumannii Naval 57, version 2.01. It holds 5 reactions and 9 genes.

1. Aminobutyraldehyde Dehydrogenase, EC 1.2.1.-, 1.2.1.19, 1.2.1.3
   4-Aminobutanal + Water + Nicotinamide adenine dinucleotide → 4-Aminobutanoate + 2 proton + Nicotinamide adenine dinucleotide - reduced  (cytosol)
   Genes: (ACINNAV57_RS06995 or ACINNAV57_RS09830 or ACINNAV57_RS19395 or ACINNAV57_RS15615 or ACINNAV57_RS17035 or ACINNAV57_RS14450) or ACINNAV57_RS21635

2. 4-Aminobutyraldehyde:nad[c]+ oxidoreductase, EC 1.2.1.3
   4-Aminobutanal + Water + Nicotinamide adenine dinucleotide phosphate ⇌ 4-Aminobutanoate + 2 proton + Nicotinamide adenine dinucleotide phosphate - reduced  (cytosol)
   Genes: ACINNAV57_RS15615 or ACINNAV57_RS19395 or ACINNAV57_RS17035 or ACINNAV57_RS09830 or ACINNAV57_RS06995 or ACINNAV57_RS14450

3. Aspartate 1-Decarboxylase, EC 4.1.1.11, 4.1.1.15
   L-aspartate + proton → beta-alanine + Carbon dioxide  (cytosol)
   Genes: 903927.3.1227.peg

4. B-alanine-pyruvate aminotransferase, EC 2.6.1.18
   beta-alanine + Pyruvate ⇌ L-alanine + 3-oxopropanoate  (cytosol)
   Genes: ACINNAV57_RS13785

5. Beta-Aminopropion Aldehyde:NAD+ Oxidoreductase
   beta-Aminopropion aldehyde + Water + Nicotinamide adenine dinucleotide → beta-alanine + 2 proton + Nicotinamide adenine dinucleotide - reduced  (cytosol)
   Genes: ACINNAV57_RS14450 or ACINNAV57_RS09830 or ACINNAV57_RS06995 or ACINNAV57_RS19395 or ACINNAV57_RS17035 or ACINNAV57_RS15615

Genes: ACINNAV57_RS06995, ACINNAV57_RS09830, ACINNAV57_RS19395, ACINNAV57_RS15615, ACINNAV57_RS17035, ACINNAV57_RS14450, ACINNAV57_RS21635, ACINNAV57_RS13785, 903927.3.1227.peg